model_modified (SysBioChalmers/EnzymeConstrained_humanModels): Carnitine shuttle (mitochondrial)
Organism: Homo sapiens
109 reactions and 3 genes.

reaction | equation | compartment | EC | gene rule | PMID
HMR_0161 | CoA + O-butanoylcarnitine <-> butyryl-CoA + L-carnitine | mitochondria | 2.3.1.7 | CRAT or CPT2 | 12133002, 4475632, 5810070
HMR_0160 | L-carnitine [cytosol] + O-butanoylcarnitine [mitochondria] <-> L-carnitine [mitochondria] + O-butanoylcarnitine [cytosol] | several | - | SLC25A20 | 14598172, 18406340, 6361812, 8132483, 1735445, 1988962, 2351134, 2355017, 7892212
HMR_0162 | L-carnitine [mitochondria] + L-octanoylcarnitine [cytosol] <-> L-carnitine [cytosol] + L-octanoylcarnitine [mitochondria] | several | - | SLC25A20 | 14598172, 18406340, 6361812, 8132483, 1735445, 1988962, 2351134, 2355017, 7892212
HMR_2596 | L-carnitine [cytosol] + O-propanoylcarnitine [mitochondria] <-> L-carnitine [mitochondria] + O-propanoylcarnitine [cytosol] | several | - | SLC25A20 | 14598172, 18406340, 6361812, 8132483, 1735445, 1988962, 2351134, 2355017, 7892212
HMR_2592 | L-carnitine [mitochondria] + O-acetylcarnitine [cytosol] -> L-carnitine [cytosol] + O-acetylcarnitine [mitochondria] | several | - | SLC25A20 | 14598172, 18406340, 6361812, 8132483, 1735445, 1988962, 2351134, 2355017, 7892212
HMR_2603: HMR 2603 | dodecanoylcarnitine [mitochondria] + L-carnitine [cytosol] <-> dodecanoylcarnitine [cytosol] + L-carnitine [mitochondria] | several | - | SLC25A20 | -
HMR_2593 | CoA + O-acetylcarnitine <-> acetyl-CoA + L-carnitine | mitochondria | 2.3.1.7 | CRAT or CPT2 | 14598172, 2351134, 6361812, 8132483
HMR_2598 | CoA + O-propanoylcarnitine <-> L-carnitine + propanoyl-CoA | mitochondria | 2.3.1.7 | CRAT or CPT2 | 12133002, 4475632, 5810070
HMR_2600 | L-carnitine [mitochondria] + malonyl-carnitin [cytosol] -> L-carnitine [cytosol] + malonyl-carnitin [mitochondria] | several | - | SLC25A20 | 14598172, 18406340, 6361812, 8132483, 1735445, 1988962, 2351134, 2355017, 7892212
HMR_2606 | L-carnitine [cytosol] + tridecanoylcarnitine [mitochondria] <-> L-carnitine [mitochondria] + tridecanoylcarnitine [cytosol] | several | - | SLC25A20 | -
HMR_2601 | CoA + malonyl-carnitin <-> L-carnitine + malonyl-CoA | mitochondria | 2.3.1.7 | CRAT or CPT2 | 1735445, 1988962, 2355017, 6361812, 7892212
HMR_2604: Carnitine O-Acetyltransferase | CoA + dodecanoylcarnitine <-> lauroyl-CoA + L-carnitine | mitochondria | 2.3.1.7 | CRAT or CPT2 | -
HMR_2607 | CoA + tridecanoylcarnitine <-> L-carnitine + tridecanoyl-CoA | mitochondria | 2.3.1.7 | CRAT or CPT2 | -
HMR_2609: HMR 2609 | L-carnitine [cytosol] + tetradecanoylcarnitine [mitochondria] <-> L-carnitine [mitochondria] + tetradecanoylcarnitine [cytosol] | several | - | SLC25A20 | -
HMR_2610: Carnitine O-Acetyltransferase | CoA + tetradecanoylcarnitine <-> L-carnitine + myristoyl-CoA | mitochondria | 2.3.1.7 | CRAT or CPT2 | -
HMR_2612 | L-carnitine [cytosol] + tetradecenoylcarnitine(5) [mitochondria] <-> L-carnitine [mitochondria] + tetradecenoylcarnitine(5) [cytosol] | several | - | SLC25A20 | -
HMR_2613: Carnitine O-Acetyltransferase | (9E)-tetradecenoyl-CoA + L-carnitine <-> CoA + tetradecenoylcarnitine(5) | mitochondria | 2.3.1.7 | CRAT or CPT2 | -
HMR_2616 | L-carnitine [cytosol] + tetradecenoylcarnitine(7) [mitochondria] <-> L-carnitine [mitochondria] + tetradecenoylcarnitine(7) [cytosol] | several | - | SLC25A20 | -
HMR_2618 | (7Z)-tetradecenoyl-CoA + L-carnitine <-> CoA + tetradecenoylcarnitine(7) | mitochondria | 2.3.1.7 | CRAT or CPT2 | -
HMR_2621: HMR 2621 | L-carnitine [cytosol] + tetradecenoylcarnitine(9) [mitochondria] <-> L-carnitine [mitochondria] + tetradecenoylcarnitine(9) [cytosol] | several | - | SLC25A20 | -
HMR_2622: Carnitine O-Acetyltransferase | 5-tetradecenoyl-CoA + L-carnitine <-> CoA + tetradecenoylcarnitine(9) | mitochondria | 2.3.1.7 | CRAT or CPT2 | -
HMR_2624: HMR 2624 | L-carnitine [cytosol] + pentadecanoylcarnitine [mitochondria] <-> L-carnitine [mitochondria] + pentadecanoylcarnitine [cytosol] | several | - | SLC25A20 | -
HMR_2625 | CoA + pentadecanoylcarnitine <-> L-carnitine + pentadecanoyl-CoA | mitochondria | 2.3.1.7 | CRAT or CPT2 | -
HMR_2629 | L-carnitine [cytosol] + L-palmitoylcarnitine [mitochondria] <-> L-carnitine [mitochondria] + L-palmitoylcarnitine [cytosol] | several | - | SLC25A20 | 14598172, 18406340, 6361812, 8132483, 1735445, 1988962, 2351134, 2355017, 7892212, 9399886
HMR_2630 | CoA + L-palmitoylcarnitine <-> L-carnitine + palmitoyl-CoA | mitochondria | 2.3.1.7 | CRAT or CPT2 | 1735445, 1988962, 2355017, 6361812, 7892212, 7711730
HMR_2634: HMR 2634 | hexadecenoylcarnitine(9) [mitochondria] + L-carnitine [cytosol] <-> hexadecenoylcarnitine(9) [cytosol] + L-carnitine [mitochondria] | several | - | SLC25A20 | -
HMR_2635: Carnitine O-Acetyltransferase | 7-hexadecenoyl-CoA + L-carnitine <-> CoA + hexadecenoylcarnitine(9) | mitochondria | 2.3.1.7 | CRAT or CPT2 | -
HMR_2638 | L-carnitine [cytosol] + palmitoleoyl-carnitine [mitochondria] <-> L-carnitine [mitochondria] + palmitoleoyl-carnitine [cytosol] | several | - | SLC25A20 | 14598172, 18406340, 6361812, 8132483, 1735445, 1988962, 2351134, 2355017, 7892212
HMR_2640 | CoA + palmitoleoyl-carnitine <-> L-carnitine + palmitoleoyl-CoA | mitochondria | 2.3.1.7 | CRAT or CPT2 | 1735445, 1988962, 2355017, 6361812, 7892212
HMR_2644: HMR 2644 | heptadecanoylcarnitine [mitochondria] + L-carnitine [cytosol] <-> heptadecanoylcarnitine [cytosol] + L-carnitine [mitochondria] | several | - | SLC25A20 | -
HMR_2646 | CoA + heptadecanoylcarnitine <-> heptadecanoyl-CoA + L-carnitine | mitochondria | 2.3.1.7 | CRAT or CPT2 | -
HMR_2649: HMR 2649 | heptadecenoylcarnitine(7) [mitochondria] + L-carnitine [cytosol] <-> heptadecenoylcarnitine(7) [cytosol] + L-carnitine [mitochondria] | several | - | SLC25A20 | -
HMR_2650: Carnitine O-Acetyltransferase | (10Z)-heptadecenoyl-CoA + L-carnitine <-> CoA + heptadecenoylcarnitine(7) | mitochondria | 2.3.1.7 | CRAT or CPT2 | -
HMR_2652: HMR 2652 | heptadecenoylcarnitine(8) [mitochondria] + L-carnitine [cytosol] <-> heptadecenoylcarnitine(8) [cytosol] + L-carnitine [mitochondria] | several | - | SLC25A20 | -
HMR_2653: Carnitine O-Acetyltransferase | 9-heptadecenoyl-CoA + L-carnitine <-> CoA + heptadecenoylcarnitine(8) | mitochondria | 2.3.1.7 | CRAT or CPT2 | -
HMR_2655 | L-carnitine [cytosol] + stearoylcarnitine [mitochondria] <-> L-carnitine [mitochondria] + stearoylcarnitine [cytosol] | several | - | SLC25A20 | -
HMR_2656 | CoA + stearoylcarnitine <-> L-carnitine + stearoyl-CoA | mitochondria | 2.3.1.7 | CRAT or CPT2 | -
HMR_2658 | L-carnitine [cytosol] + octadecenoylcarnitine(5) [mitochondria] <-> L-carnitine [mitochondria] + octadecenoylcarnitine(5) [cytosol] | several | - | SLC25A20 | -
HMR_2659: Carnitine O-Acetyltransferase | (13Z)-octadecenoyl-CoA + L-carnitine <-> CoA + octadecenoylcarnitine(5) | mitochondria | 2.3.1.7 | CRAT or CPT2 | -
HMR_2661: HMR 2661 | L-carnitine [cytosol] + octadecenoylcarnitine(7) [mitochondria] <-> L-carnitine [mitochondria] + octadecenoylcarnitine(7) [cytosol] | several | - | SLC25A20 | -
HMR_2662 | CoA + octadecenoylcarnitine(7) <-> cis-vaccenoyl-CoA + L-carnitine | mitochondria | 2.3.1.7 | CRAT or CPT2 | -
HMR_2664 | L-carnitine [cytosol] + L-oleoylcarnitine [mitochondria] <-> L-carnitine [mitochondria] + L-oleoylcarnitine [cytosol] | several | - | SLC25A20 | 14598172, 18406340, 6361812, 8132483, 1735445, 1988962, 2351134, 2355017, 7892212
HMR_2665 | CoA + L-oleoylcarnitine <-> L-carnitine + oleoyl-CoA | mitochondria | 2.3.1.7 | CRAT or CPT2 | 1735445, 1988962, 2355017, 6361812, 7892212
HMR_2667: HMR 2667 | (9E)-octadecenoylcarnitine [cytosol] + L-carnitine [mitochondria] <-> (9E)-octadecenoylcarnitine [mitochondria] + L-carnitine [cytosol] | several | - | SLC25A20 | -
HMR_2668: Carnitine O-Acetyltransferase | (9E)-octadecenoyl-CoA + L-carnitine <-> (9E)-octadecenoylcarnitine + CoA | mitochondria | 2.3.1.7 | CRAT or CPT2 | -
HMR_2670: HMR 2670 | L-carnitine [cytosol] + octadecenoylcarnitine(11) [mitochondria] <-> L-carnitine [mitochondria] + octadecenoylcarnitine(11) [cytosol] | several | - | SLC25A20 | -
HMR_2671: Carnitine O-Acetyltransferase | (7Z)-octadecenoyl-CoA + L-carnitine <-> CoA + octadecenoylcarnitine(11) | mitochondria | 2.3.1.7 | CRAT or CPT2 | -
HMR_2673: HMR 2673 | (6Z,9Z)-octadecadienoylcarnitine [cytosol] + L-carnitine [mitochondria] <-> (6Z,9Z)-octadecadienoylcarnitine [mitochondria] + L-carnitine [cytosol] | several | - | SLC25A20 | -
HMR_2674 | (6Z,9Z)-octadecadienoyl-CoA + L-carnitine <-> (6Z,9Z)-octadecadienoylcarnitine + CoA | mitochondria | 2.3.1.7 | CRAT or CPT2 | -
HMR_2676: HMR 2676 | L-carnitine [cytosol] + nonadecanoylcarnitine [mitochondria] <-> L-carnitine [mitochondria] + nonadecanoylcarnitine [cytosol] | several | - | SLC25A20 | -
HMR_2677: Carnitine O-Acetyltransferase | CoA + nonadecanoylcarnitine <-> L-carnitine + nonadecanoyl-CoA | mitochondria | 2.3.1.7 | CRAT or CPT2 | -
HMR_2679: HMR 2679 | eicosanoylcarnitine [mitochondria] + L-carnitine [cytosol] <-> eicosanoylcarnitine [cytosol] + L-carnitine [mitochondria] | several | - | SLC25A20 | -
HMR_2680 | CoA + eicosanoylcarnitine <-> eicosanoyl-CoA + L-carnitine | mitochondria | 2.3.1.7 | CRAT or CPT2 | -
HMR_2682: HMR 2682 | eicosenoylcarnitine(7) [mitochondria] + L-carnitine [cytosol] <-> eicosenoylcarnitine(7) [cytosol] + L-carnitine [mitochondria] | several | - | SLC25A20 | -
HMR_2683: Carnitine O-Acetyltransferase | (13Z)-eicosenoyl-CoA + L-carnitine <-> CoA + eicosenoylcarnitine(7) | mitochondria | 2.3.1.7 | CRAT or CPT2 | -
HMR_2685: HMR 2685 | eicosenoylcarnitine(9) [mitochondria] + L-carnitine [cytosol] <-> eicosenoylcarnitine(9) [cytosol] + L-carnitine [mitochondria] | several | - | SLC25A20 | -
HMR_2686: Carnitine O-Acetyltransferase | (11Z)-eicosenoyl-CoA + L-carnitine <-> CoA + eicosenoylcarnitine(9) | mitochondria | 2.3.1.7 | CRAT or CPT2 | -
HMR_2688: HMR 2688 | eicosenoylcarnitine(11) [mitochondria] + L-carnitine [cytosol] <-> eicosenoylcarnitine(11) [cytosol] + L-carnitine [mitochondria] | several | - | SLC25A20 | -
HMR_2689: Carnitine O-Acetyltransferase | 9-eicosenoyl-CoA + L-carnitine <-> CoA + eicosenoylcarnitine(11) | mitochondria | 2.3.1.7 | CRAT or CPT2 | -
HMR_2691: HMR 2691 | (8Z,11Z)-eicosadienoylcarnitine [cytosol] + L-carnitine [mitochondria] <-> (8Z,11Z)-eicosadienoylcarnitine [mitochondria] + L-carnitine [cytosol] | several | - | SLC25A20 | -
HMR_2692: Carnitine O-Acetyltransferase | (8Z,11Z)-eicosadienoyl-CoA + L-carnitine <-> (8Z,11Z)-eicosadienoylcarnitine + CoA | mitochondria | 2.3.1.7 | CRAT or CPT2 | -
HMR_2695: HMR 2695 | (5Z,8Z,11Z)-eicosatrienoylcarnitine [cytosol] + L-carnitine [mitochondria] <-> (5Z,8Z,11Z)-eicosatrienoylcarnitine [mitochondria] + L-carnitine [cytosol] | several | - | SLC25A20 | -
HMR_2697: Carnitine O-Acetyltransferase | (5Z,8Z,11Z)-eicosatrienoyl-CoA + L-carnitine <-> (5Z,8Z,11Z)-eicosatrienoylcarnitine + CoA | mitochondria | 2.3.1.7 | CRAT or CPT2 | -
HMR_2700: HMR 2700 | heneicosanoylcarnitine [mitochondria] + L-carnitine [cytosol] <-> heneicosanoylcarnitine [cytosol] + L-carnitine [mitochondria] | several | - | SLC25A20 | -
HMR_2701: Carnitine O-Acetyltransferase | CoA + heneicosanoylcarnitine <-> heneicosanoyl-CoA + L-carnitine | mitochondria | 2.3.1.7 | CRAT or CPT2 | -
HMR_2703: HMR 2703 | docosanoylcarnitine [mitochondria] + L-carnitine [cytosol] <-> docosanoylcarnitine [cytosol] + L-carnitine [mitochondria] | several | - | SLC25A20 | -
HMR_2704: Carnitine O-Acetyltransferase | CoA + docosanoylcarnitine <-> docosanoyl-CoA + L-carnitine | mitochondria | 2.3.1.7 | CRAT or CPT2 | -
HMR_2706: HMR 2706 | docosenoylcarnitine [mitochondria] + L-carnitine [cytosol] <-> docosenoylcarnitine [cytosol] + L-carnitine [mitochondria] | several | - | SLC25A20 | -
HMR_2707: Carnitine O-Acetyltransferase | (13Z)-docosenoyl-CoA + L-carnitine <-> CoA + docosenoylcarnitine | mitochondria | 2.3.1.7 | CRAT or CPT2 | -
HMR_2709: HMR 2709 | docosenoylcarnitine(11) [mitochondria] + L-carnitine [cytosol] <-> docosenoylcarnitine(11) [cytosol] + L-carnitine [mitochondria] | several | - | SLC25A20 | -
HMR_2710: Carnitine O-Acetyltransferase | (11Z)-docosenoyl-CoA + L-carnitine <-> CoA + docosenoylcarnitine(11) | mitochondria | 2.3.1.7 | CRAT or CPT2 | -
HMR_2712: HMR 2712 | L-carnitine [cytosol] + octadecatrienoylcarnitine [mitochondria] <-> L-carnitine [mitochondria] + octadecatrienoylcarnitine [cytosol] | several | - | SLC25A20 | -
HMR_2713: Carnitine O-Acetyltransferase | CoA + octadecatrienoylcarnitine <-> L-carnitine + linolenoyl-CoA | mitochondria | 2.3.1.7 | CRAT or CPT2 | -
HMR_2715: HMR 2715 | (6Z,9Z,12Z,15Z)-octadecatetraenoylcarnitine [cytosol] + L-carnitine [mitochondria] <-> (6Z,9Z,12Z,15Z)-octadecatetraenoylcarnitine [mitochondria] + L-carnitine [cytosol] | several | - | SLC25A20 | -
HMR_2716 | (6Z,9Z,12Z,15Z)-octadecatetraenoyl-CoA + L-carnitine <-> (6Z,9Z,12Z,15Z)-octadecatetraenoylcarnitine + CoA | mitochondria | 2.3.1.7 | CRAT or CPT2 | -
HMR_2718: HMR 2718 | (8Z,11Z,14Z,17Z)-eicosatetraenoylcarnitine [cytosol] + L-carnitine [mitochondria] <-> (8Z,11Z,14Z,17Z)-eicosatetraenoylcarnitine [mitochondria] + L-carnitine [cytosol] | several | - | SLC25A20 | -
HMR_2719 | (8Z,11Z,14Z,17Z)-eicosatetraenoyl-CoA + L-carnitine <-> (8Z,11Z,14Z,17Z)-eicosatetraenoylcarnitine + CoA | mitochondria | 2.3.1.7 | CRAT or CPT2 | -
HMR_2722: HMR 2722 | (5Z,8Z,11Z,14Z,17Z)-eicosapentaenoylcarnitine [cytosol] + L-carnitine [mitochondria] <-> (5Z,8Z,11Z,14Z,17Z)-eicosapentaenoylcarnitine [mitochondria] + L-carnitine [cytosol] | several | - | SLC25A20 | -
HMR_2724 | (5Z,8Z,11Z,14Z,17Z)-eicosapentaenoyl-CoA + L-carnitine <-> (5Z,8Z,11Z,14Z,17Z)-eicosapentaenoylcarnitine + CoA | mitochondria | 2.3.1.7 | CRAT or CPT2 | -
HMR_2727: HMR 2727 | (7Z,10Z,13Z,16Z,19Z)-docosapentaenoylcarnitine [cytosol] + L-carnitine [mitochondria] <-> (7Z,10Z,13Z,16Z,19Z)-docosapentaenoylcarnitine [mitochondria] + L-carnitine [cytosol] | several | - | SLC25A20 | -
HMR_2729 | (7Z,10Z,13Z,16Z,19Z)-docosapentaenoyl-CoA + L-carnitine <-> (7Z,10Z,13Z,16Z,19Z)-docosapentaenoylcarnitine + CoA | mitochondria | 2.3.1.7 | CRAT or CPT2 | -
HMR_2731: HMR 2731 | docosahexaenoylcarnitine [mitochondria] + L-carnitine [cytosol] <-> docosahexaenoylcarnitine [cytosol] + L-carnitine [mitochondria] | several | - | SLC25A20 | -
HMR_2732 | (4Z,7Z,10Z,13Z,16Z,19Z)-docosahexaenoyl-CoA + L-carnitine <-> CoA + docosahexaenoylcarnitine | mitochondria | 2.3.1.7 | CRAT or CPT2 | -
HMR_2734: HMR 2734 | (11Z,14Z,17Z)-eicosatrienoylcarnitine [cytosol] + L-carnitine [mitochondria] <-> (11Z,14Z,17Z)-eicosatrienoylcarnitine [mitochondria] + L-carnitine [cytosol] | several | - | SLC25A20 | -
HMR_2735: Carnitine O-Acetyltransferase | (11Z,14Z,17Z)-eicosatrienoyl-CoA + L-carnitine <-> (11Z,14Z,17Z)-eicosatrienoylcarnitine + CoA | mitochondria | 2.3.1.7 | CRAT or CPT2 | -
HMR_2737: HMR 2737 | 13,16,19-docosatrienoylcarnitine [cytosol] + L-carnitine [mitochondria] <-> 13,16,19-docosatrienoylcarnitine [mitochondria] + L-carnitine [cytosol] | several | - | SLC25A20 | -
HMR_2738: Carnitine O-Acetyltransferase | 13,16,19-docosatrienoyl-CoA + L-carnitine <-> 13,16,19-docosatrienoylcarnitine + CoA | mitochondria | 2.3.1.7 | CRAT or CPT2 | -
HMR_2740: HMR 2740 | 10,13,16,19-docosatetraenoylcarnitine [cytosol] + L-carnitine [mitochondria] <-> 10,13,16,19-docosatetraenoylcarnitine [mitochondria] + L-carnitine [cytosol] | several | - | SLC25A20 | -
HMR_2741: Carnitine O-Acetyltransferase | 10,13,16,19-docosatetraenoyl-CoA + L-carnitine <-> 10,13,16,19-docosatetraenoylcarnitine + CoA | mitochondria | 2.3.1.7 | CRAT or CPT2 | -
HMR_2744 | L-carnitine [cytosol] + linoleic-carnitine [mitochondria] <-> L-carnitine [mitochondria] + linoleic-carnitine [cytosol] | several | - | SLC25A20 | -
HMR_2748 | gamma-linolenoylcarnitine [mitochondria] + L-carnitine [cytosol] <-> gamma-linolenoylcarnitine [cytosol] + L-carnitine [mitochondria] | several | - | SLC25A20 | -
HMR_2750 | CoA + gamma-linolenoylcarnitine <-> gamma-linolenoyl-CoA + L-carnitine | mitochondria | 2.3.1.7 | CRAT or CPT2 | -
HMR_2753: HMR 2753 | eicosatrienoylcarnitine [mitochondria] + L-carnitine [cytosol] <-> eicosatrienoylcarnitine [cytosol] + L-carnitine [mitochondria] | several | - | SLC25A20 | -
HMR_2754 | CoA + eicosatrienoylcarnitine <-> dihomo-gamma-linolenoyl-CoA + L-carnitine | mitochondria | 2.3.1.7 | CRAT or CPT2 | -
HMR_2757: HMR 2757 | arachidonyl-carnitine [mitochondria] + L-carnitine [cytosol] <-> arachidonyl-carnitine [cytosol] + L-carnitine [mitochondria] | several | - | SLC25A20 | -
HMR_2758 | arachidonyl-carnitine + CoA <-> arachidonyl-CoA + L-carnitine | mitochondria | 2.3.1.7 | CRAT or CPT2 | -
HMR_2760: HMR 2760 | L-carnitine [cytosol] + ocosatetraenoylcarnitine [mitochondria] <-> L-carnitine [mitochondria] + ocosatetraenoylcarnitine [cytosol] | several | - | SLC25A20 | -
HMR_2761 | (7Z,10Z,13Z,16Z)-docosatetraenoyl-CoA + L-carnitine <-> CoA + ocosatetraenoylcarnitine | mitochondria | 2.3.1.7 | CRAT or CPT2 | -
HMR_2764: HMR 2764 | (4Z,7Z,10Z,13Z,16Z)-docosapentaenoylcarnitine [cytosol] + L-carnitine [mitochondria] <-> (4Z,7Z,10Z,13Z,16Z)-docosapentaenoylcarnitine [mitochondria] + L-carnitine [cytosol] | several | - | SLC25A20 | -
HMR_2766 | (4Z,7Z,10Z,13Z,16Z)-docosapentaenoyl-CoA + L-carnitine <-> (4Z,7Z,10Z,13Z,16Z)-docosapentaenoylcarnitine + CoA | mitochondria | 2.3.1.7 | CRAT or CPT2 | -
HMR_2769: HMR 2769 | eicosadienoylcarnitine [mitochondria] + L-carnitine [cytosol] <-> eicosadienoylcarnitine [cytosol] + L-carnitine [mitochondria] | several | - | SLC25A20 | -
HMR_2770: Carnitine O-Acetyltransferase | (11Z,14Z)-eicosadienoyl-CoA + L-carnitine <-> CoA + eicosadienoylcarnitine | mitochondria | 2.3.1.7 | CRAT or CPT2 | -
HMR_2772: HMR 2772 | (13Z,16Z)-docosadienoylcarnitine [cytosol] + L-carnitine [mitochondria] <-> (13Z,16Z)-docosadienoylcarnitine [mitochondria] + L-carnitine [cytosol] | several | - | SLC25A20 | -
HMR_2773: Carnitine O-Acetyltransferase | (13Z,16Z)-docosadienoyl-CoA + L-carnitine <-> (13Z,16Z)-docosadienoylcarnitine + CoA + H+ | mitochondria | 2.3.1.7 | CRAT or CPT2 | -
HMR_2775: HMR 2775 | 10,13,16-docosatrienoylcarnitine [cytosol] + L-carnitine [mitochondria] <-> 10,13,16-docosatrienoylcarnitine [mitochondria] + L-carnitine [cytosol] | several | - | SLC25A20 | -
HMR_2776: Carnitine O-Acetyltransferase | 10,13,16-docosatrienoyl-CoA + L-carnitine <-> 10,13,16-docosatrienoylcarnitine + CoA | mitochondria | 2.3.1.7 | CRAT or CPT2 | -
HMR_3520: HMR 3520 | 4,8-dimethylnonanoylcarnitine [cytosol] + L-carnitine [mitochondria] <-> 4,8-dimethylnonanoylcarnitine [mitochondria] + L-carnitine [cytosol] | several | - | - | -
HMR_3519 | 4(R),8-dimethyl-nonanoyl-CoA + L-carnitine <-> 4,8-dimethylnonanoylcarnitine + CoA | mitochondria | - | - | -
HMR_2745 | CoA + linoleic-carnitine -> L-carnitine + linoleoyl-CoA | mitochondria | 2.3.1.7 | CRAT or CPT2 | -

Genes: SLC25A20, CRAT, CPT2